AGORA 1.03 Enterococcus phoeniculicola ATCC BAA-412: Pentose and glucuronate interconversions
Organism: Enterococcus phoeniculicola ATCC BAA-412
13 reactions and 24 genes.

reaction | equation | compartment | EC | gene rule | PMID
A5PISO: arabinose-5-phosphate isomerase | D-ribulose 5-phosphate(2-) <-> D-Arabinose 5-phosphate | cytosol | 5.3.1.13 | (g.30366.CDS.741 or g.30366.CDS.2133) or g.30366.CDS.1771 | -
ABTOXy: L-arabinitol:NADP oxidoreductase | L-arabinitol + NADP+ <-> L-arabinose + H+ + NADPH | cytosol | - | g.30366.CDS.3279 or g.30366.CDS.1862 or g.30366.CDS.1559 or g.30366.CDS.1823 | -
ARAI: L-arabinose isomerase | L-arabinose <-> L-Ribulose | cytosol | 5.3.1.4, 5.3.1.5 | g.30366.CDS.2978 or (g.30366.CDS.787 or g.30366.CDS.600) | -
GUI1: glucuronate isomerase (D-glucuronate) | D-glucuronate <-> D-Fructuronate | cytosol | 5.3.1.12 | g.30366.CDS.205 | -
MANAO: Mannonate oxidoreductase | D-Mannonate + NAD+ <-> D-Fructuronate + H+ + NADH | cytosol | 1.1.1.57 | g.30366.CDS.865 | -
GUI2: glucuronate isomerase (D-galacturonate) | D-Galacturonate <-> D-Tagaturonate | cytosol | 5.3.1.12 | g.30366.CDS.205 | -
LCARR: lacaldehyde reductase (R-propane-1,2-diol forming) | H+ + (R)-lactaldehyde + NADH <-> (R)-propane-1,2-diol + NAD+ | cytosol | 1.1.1.77 | g.30366.CDS.1346 or g.30366.CDS.1740 | -
MNNH: D-mannonate hydrolyase | D-Mannonate -> 2-Dehydro-3-deoxy-D-gluconate + H2O | cytosol | 4.2.1.8 | g.30366.CDS.996 | -
DDGLK: 2-dehydro-3-deoxygluconokinase | 2-Dehydro-3-deoxy-D-gluconate + ATP -> 2-Dehydro-3-deoxy-D-gluconate 6-phosphate + ADP + H+ | cytosol | 2.7.1.178, 2.7.1.45 | 1158610.3.peg.2140 | -
RB5PE: L-ribulose-5-phosphate 3-epimerase | L-Ribulose 5-phosphate <-> L-Xylulose 5-phosphate | cytosol | - | 1158610.3.peg.125 or 1158610.3.peg.228 | -
RBP4E: L-ribulose-phosphate 4-epimerase | L-Ribulose 5-phosphate <-> D-xylulose 5-phosphate(2-) | cytosol | 5.1.3.4 | (g.30366.CDS.2611 or g.30366.CDS.582) or g.30366.CDS.2998 | -
UDPGDr: UDPglucoseNAD+ oxidoreductase | H2O + 2 NAD+ + UDPglucose <-> 3 H+ + 2 NADH + UDP-D-glucuronate | cytosol | - | g.30366.CDS.2293 | -
XYLI1: xylose isomerase | aldehydo-D-xylose <-> D-xylulose | cytosol | 5.3.1.5 | g.30366.CDS.2833 or g.30366.CDS.1209 | -

Genes: g.30366.CDS.741, g.30366.CDS.2133, g.30366.CDS.1771, g.30366.CDS.3279, g.30366.CDS.1862, g.30366.CDS.1559, g.30366.CDS.1823, g.30366.CDS.2978, g.30366.CDS.787, g.30366.CDS.600, 1158610.3.peg.2140, g.30366.CDS.205, g.30366.CDS.1346, g.30366.CDS.1740, g.30366.CDS.865, g.30366.CDS.996, 1158610.3.peg.125, 1158610.3.peg.228, g.30366.CDS.2611, g.30366.CDS.582, g.30366.CDS.2998, g.30366.CDS.2293, g.30366.CDS.2833, g.30366.CDS.1209